One subsystem of Generic genome-scale metabolic model of Homo sapiens (QuantitativeBiology/ai-hackathon-humangem), a genome-scale metabolic model of Homo sapiens: 22 reactions and 8 genes.

1. acetyl-CoA C-acyltransferase, EC 2.3.1.16, 1.1.1.211
   3-oxo-10(R)-hydroxy-octadeca-(6E,8E,12Z)-trienoate + CoA → 8(R)-hydroxy-hexadeca-(4E,6E,10Z)-trienoate + acetyl-CoA  (mitochondria)
   Genes: HADHA and HADHB and ACAA2
   Evidence: PMID 11356170

2. acyl-CoA oxidase (8(R)-hydroxy-hexadeca-(4E,6E,10Z)-trienoate), EC 1.3.3.6
   8(R)-hydroxy-hexadeca-(4E,6E,10Z)-trienoate + O2 → 8(R)-hydroxy-hexadeca-(2E,4E,6E,10Z)-tetraenoate + H2O2  (mitochondria)
   Genes: ACOX3 or ACOX1
   Evidence: PMID 11356170

3. 2,4-dienoyl-CoA reductase (8(R)-hydroxy-hexadeca-(2E,4E,6E,10Z)-tetraenoate), EC 1.3.1.34
   8(R)-hydroxy-hexadeca-(2E,4E,6E,10Z)-tetraenoate + H+ + NADPH → 8(R)-hydroxy-hexadeca-(2E,6E,10Z)-trienoate + NADP+  (mitochondria)
   Genes: DECR1
   Evidence: PMID 11356170

4. hydroxyacyl-CoA dehydrogenase trifunctional multienzyme complex, EC 4.2.1.17
   8(R)-hydroxy-hexadeca-(2E,6E,10Z)-trienoate + H2O → 3(S),8(R)-dihydroxy-(6E,10Z)-hexadecadienoate  (mitochondria)
   Genes: HADHA
   Evidence: PMID 11356170

5. 3-hydroxyacyl-CoA dehydrogenase (3(S),8(R)-dihydroxy-(6E,10Z)-hexadecadienoate), EC 1.1.1.35, 1.1.1.211
   3(S),8(R)-dihydroxy-(6E,10Z)-hexadecadienoate + NAD+ → 3-oxo-8(R)-hydroxy-hexadeca-(6E,10Z)-dienoate + H+ + NADH  (mitochondria)
   Genes: HSD17B10 and HADHA and HADH
   Evidence: PMID 11356170

6. acetyl-CoA C-acyltransferase (3-oxo-8(R)-hydroxy-hexadeca-(6E,10Z)-dienoate), EC 2.3.1.16, 1.1.1.211
   3-oxo-8(R)-hydroxy-hexadeca-(6E,10Z)-dienoate + CoA → 6(R)-hydroxy-tetradeca-(4E,8Z)-dienoate + acetyl-CoA  (mitochondria)
   Genes: HADHA and HADHB and ACAA2
   Evidence: PMID 11356170

7. acyl-CoA oxidase (6(R)-hydroxy-tetradeca-(4E,8Z)-dienoate), EC 1.3.3.6
   6(R)-hydroxy-tetradeca-(4E,8Z)-dienoate + O2 → 6(R)-hydroxy-tetradeca-(2E,4E,8Z)-trienoate + H2O2  (mitochondria)
   Genes: ACOX3 or ACOX1
   Evidence: PMID 11356170
   MetaNetX MNXR206695

8. 2,4-dienoyl-CoA reductase (6(R)-hydroxy-tetradeca-(2E,4E,8Z)-trienoate), EC 1.3.1.34
   6(R)-hydroxy-tetradeca-(2E,4E,8Z)-trienoate + H+ + NADPH ⇌ 6(R)-hydroxy-tetradeca-(2E,8Z)-dienoate + NADP+  (mitochondria)
   Genes: DECR1
   Evidence: PMID 11356170
   MetaNetX MNXR206698

9. hydroxyacyl-CoA dehydrogenase trifunctional multienzyme complex, EC 4.2.1.17
   6(R)-hydroxy-tetradeca-(2E,8Z)-dienoate + H2O → 3(S),6(R)-dihydroxy-tetradec-(8Z)-enoate  (mitochondria)
   Genes: HADHA
   Evidence: PMID 11356170
   MetaNetX MNXR206696

10. 3-hydroxyacyl-CoA dehydrogenase (3(S),6(R)-dihydroxy-tetradec-(8Z)-enoate), EC 1.1.1.35, 1.1.1.211
   3(S),6(R)-dihydroxy-tetradec-(8Z)-enoate + NAD+ → 3-oxo-6(R)-hydroxy-tetradec-8-cis-enoate + H+ + NADH  (mitochondria)
   Genes: HSD17B10 and HADHA and HADH
   Evidence: PMID 11356170

11. acetyl-CoA C-acyltransferase (3-oxo-6(R)-hydroxy-tetradec-8-cis-enoate), EC 2.3.1.16, 1.1.1.211
   3-oxo-6(R)-hydroxy-tetradec-8-cis-enoate + CoA → 4(R)-hydroxy-dodec-(6Z)-enoate + acetyl-CoA  (mitochondria)
   Genes: HADHA and HADHB and ACAA2
   Evidence: PMID 11356170

12. acetyl-CoA C-acyltransferase (3-oxo-8(S)-hydroxy-hexadeca-(6E,10Z)-dienoate), EC 2.3.1.16, 1.1.1.211
   3-oxo-8(S)-hydroxy-hexadeca-(6E,10Z)-dienoate + CoA ⇌ 6(S)-hydroxy-tetradeca-(4E,8Z)-dienoate + acetyl-CoA  (mitochondria)
   Genes: HADHA and HADHB and ACAA2
   Evidence: PMID 11356170

13. acyl-CoA oxidase (6(S)-hydroxy-tetradeca-(4E,8Z)-dienoate), EC 1.3.3.6
   6(S)-hydroxy-tetradeca-(4E,8Z)-dienoate + O2 → 6(S)-hydroxy-tetradeca-(2E,4E,8Z)-trienoate + H2O2  (mitochondria)
   Genes: ACOX3 or ACOX1
   Evidence: PMID 11356170
   MetaNetX MNXR206701

14. 2,4-dienoyl-CoA reductase (6(S)-hydroxy-tetradeca-(2E,4E,8Z)-trienoate), EC 1.3.1.34
   6(S)-hydroxy-tetradeca-(2E,4E,8Z)-trienoate + H+ + NADPH ⇌ 6(S)-hydroxy-tetradeca-(2E,8Z)-dienoate + NADP+  (mitochondria)
   Genes: DECR1
   Evidence: PMID 11356170
   MetaNetX MNXR206706

15. hydroxyacyl-CoA dehydrogenase trifunctional multienzyme complex, EC 4.2.1.17
   6(S)-hydroxy-tetradeca-(2E,8Z)-dienoate + H2O → 3(S),6(S)-dihydroxy-tetradec-(8Z)-enoate  (mitochondria)
   Genes: HADHA
   Evidence: PMID 11356170
   MetaNetX MNXR206704

16. 3-hydroxyacyl-CoA dehydrogenase (3(S),6(S)-dihydroxy-tetradec-(8Z)-enoate), EC 1.1.1.35, 1.1.1.211
   3(S),6(S)-dihydroxy-tetradec-(8Z)-enoate + NAD+ → 3-oxo-6(S)-hydroxy-tetradec-(8Z)-enoate + H+ + NADH  (mitochondria)
   Genes: HSD17B10 and HADHA and HADH
   Evidence: PMID 11356170

17. acetyl-CoA C-acyltransferase (3-oxo-6(S)-hydroxy-tetradec-(8Z)-enoate), EC 2.3.1.16, 1.1.1.211
   3-oxo-6(S)-hydroxy-tetradec-(8Z)-enoate + CoA → 4(S)-hydroxy-dodec-(6Z)-enoate + acetyl-CoA  (mitochondria)
   Genes: HADHA and HADHB and ACAA2
   Evidence: PMID 11356170

18. acetyl-CoA C-acyltransferase, EC 2.3.1.16, 1.1.1.211
   3-oxo-10(S)-hydroxy-octadeca-(6E,8E,12Z)-trienoate + CoA → 8(S)-hydroxy-hexadeca-(4E,6E,10Z)-trienoate + acetyl-CoA  (mitochondria)
   Genes: HADHA and HADHB and ACAA2
   Evidence: PMID 11356170

19. acyl-CoA oxidase (8(S)-hydroxy-hexadeca-(4E,6E,10Z)-trienoate), EC 1.3.3.6
   8(S)-hydroxy-hexadeca-(4E,6E,10Z)-trienoate + O2 → 8(S)-hydroxy-hexadeca-(2E,4E,6E,10Z)-tetraenoate + H2O2  (mitochondria)
   Genes: ACOX3 or ACOX1
   Evidence: PMID 11356170
   MetaNetX MNXR206691

20. 2,4-dienoyl-CoA reductase (8(S)-hydroxy-hexadeca-(2E,4E,6E,10Z)-tetraenoate), EC 1.3.1.34
   8(S)-hydroxy-hexadeca-(2E,4E,6E,10Z)-tetraenoate + H+ + NADPH → 8(S)-hydroxy-hexadeca-(2E,6E,10Z)-trienoate + NADP+  (mitochondria)
   Genes: DECR1
   Evidence: PMID 11356170
   MetaNetX MNXR206697

21. hydroxyacyl-CoA dehydrogenase trifunctional multienzyme complex, EC 4.2.1.17
   3(S),8(S)-dihydroxy-(6E,10Z)-hexadecadienoate ⇌ 8(S)-hydroxy-hexadeca-(2E,6E,10Z)-trienoate + H2O  (mitochondria)
   Genes: HADHA
   Evidence: PMID 11356170
   MetaNetX MNXR206692

22. 3-hydroxyacyl-CoA dehydrogenase (3(S),8(S)-dihydroxy-(6E,10Z)-hexadecadienoate), EC 1.1.1.35, 1.1.1.211
   3(S),8(S)-dihydroxy-(6E,10Z)-hexadecadienoate + NAD+ ⇌ 3-oxo-8(S)-hydroxy-hexadeca-(6E,10Z)-dienoate + H+ + NADH  (mitochondria)
   Genes: HSD17B10 and HADHA and HADH
   Evidence: PMID 11356170

Subsystem: Beta oxidation of poly-unsaturated fatty acids (mitochondrial)